Purine synthesis in Escherichia coli CUMT8
Subsystem of AGORA2 Escherichia coli CUMT8, a genome-scale metabolic model of Escherichia coli CUMT8, version 2.01. It holds 13 reactions and 14 genes.

1. adenylsuccinate lyase (ADSL1r), EC 4.3.2.2
   N6-(1,2-Dicarboxyethyl)-AMP <=> AMP + Fumarate  (cytosol)
   Genes: (ECMT8_RS02640 or WP_000423750.1) or (ECMT8_RS02640 or WP_000423750.1)

2. adenylosuccinate lyase (ADSL2r), EC 4.3.2.2
   (S)-2-[5-Amino-1-(5-phospho-D-ribosyl)imidazole-4-carboxamido]succinate <=> 5-Amino-1-(5-Phospho-D-ribosyl)imidazole-4-carboxamide + Fumarate  (cytosol)
   Genes: (ECMT8_RS02640 or WP_000423750.1) or (ECMT8_RS02640 or WP_000423750.1)

3. Phosphoribosylaminoimidazolecarboxamide Formyltransferase (AICART), EC 2.1.2.3
   10-Formyltetrahydrofolate + 5-Amino-1-(5-Phospho-D-ribosyl)imidazole-4-carboxamide <=> 5-Formamido-1-(5-phospho-D-ribosyl)imidazole-4-carboxamide + 5,6,7,8-Tetrahydrofolate  (cytosol)
   Genes: 752790.3.926_12.peg

4. IMP Cyclohydrolase (IMPC), EC 2.1.2.3, 3.5.4.10
   H2O + IMP <=> 5-Formamido-1-(5-phospho-D-ribosyl)imidazole-4-carboxamide  (cytosol)
   Genes: 752790.3.926_12.peg

5. Glutamine Phosphoribosyldiphosphate Amidotransferase (GLUPRT), EC 2.4.2.14
   L-glutamine + H2O + 5-Phospho-alpha-D-ribose 1-diphosphate => L-glutamate + Diphosphate + 5-Phospho-beta-D-ribosylamine  (cytosol)
   Genes: 752790.3.2855.peg

6. phosphoribosylglycinamide synthetase (PRAGS), EC 6.3.4.13
   ATP + Glycine + 5-Phospho-beta-D-ribosylamine => ADP + N1-(5-Phospho-D-ribosyl)glycinamide + H+ + phosphate  (cytosol)
   Genes: 752790.3.927.peg

7. phosphoribosylglycinamide formyltransferase, irreversible (GARFTi), EC 2.1.2.2
   10-Formyltetrahydrofolate + N1-(5-Phospho-D-ribosyl)glycinamide => N2-Formyl-N1-(5-phospho-D-ribosyl)glycinamide + H+ + 5,6,7,8-Tetrahydrofolate  (cytosol)
   Genes: 752790.3.2380_4.peg or 752790.3.3068_3.peg

8. Phosphoribosylformylglycinamidine Synthase (PRFGS), EC 6.3.5.3
   ATP + N2-Formyl-N1-(5-phospho-D-ribosyl)glycinamide + L-glutamine + H2O => ADP + 2-(Formamido)-N1-(5-phospho-D-ribosyl)acetamidine + L-glutamate + H+ + phosphate  (cytosol)
   Genes: 752790.3.3128_5_6.peg or 752790.3.3128_5_6.peg

9. phosphoribosylaminoimidazole synthase (PRAIS), EC 6.3.3.1
   ATP + 2-(Formamido)-N1-(5-phospho-D-ribosyl)acetamidine => ADP + 5-amino-1-(5-phospho-D-ribosyl)imidazole + 2 H+ + phosphate  (cytosol)
   Genes: 752790.3.3067_8.peg

10. Phosphoribosylaminoimidazole carboxylase (AIRC4), EC 4.1.1.21
   5-amino-1-(5-phospho-D-ribosyl)imidazole + ATP + Bicarbonate => 5-amino-1-(5-phospho-D-ribosyl)imidazole-4-carboxylate + ADP + H+ + phosphate  (cytosol)
   Genes: 752790.3.1151_9.peg

11. phosphoribosylaminoimidazolesuccinocarboxamide synthase (PRASCSi), EC 6.3.2.6
   5-amino-1-(5-phospho-D-ribosyl)imidazole-4-carboxylate + L-aspartate + ATP => (S)-2-[5-Amino-1-(5-phospho-D-ribosyl)imidazole-4-carboxamido]succinate + ADP + H+ + phosphate  (cytosol)
   Genes: 752790.3.3042_10.peg

12. GAR transformylase-T (GART), EC 2.1.2.-
   ATP + Formate + N1-(5-Phospho-D-ribosyl)glycinamide => ADP + N2-Formyl-N1-(5-phospho-D-ribosyl)glycinamide + H+ + phosphate  (cytosol)
   Genes: ECMT8_RS10745 or WP_000173478.1

13. Insosine Kinase (INSK), EC 2.7.1.73
   ATP + Inosine => ADP + H+ + IMP  (cytosol)
   Genes: ECMT8_RS16585